One subsystem of Glutamicibacter_sp_S15_bc15_testmultiplegenomes (TheMEMOLab/SalmonMicrobialGenomeAtlas_SMGA), a genome-scale metabolic model of an organism or community that the file does not name: 26 reactions and 46 genes.
The model file names no subsystems; reactions are grouped by the subsystem or pathway that their identifiers have in BiGG, VMH, KEGG or MetaCyc, so a group may be only a fragment of its pathway.

1. urea 1 carboxylate amidohydrolase, EC 3.5.1.54
   H2O + 3 H+ + Allophanate -> 2 CO2 + 2 Ammonium  (cytosol)
   Genes: Glutamicibacter_sp._S15_bc15__testmultiplegenomes.RAST.CDS.1182 and Glutamicibacter_sp._S15_bc15__testmultiplegenomes.RAST.CDS.1182

2. N2 Acetyl L ornithine amidohydrolase, EC 3.5.1.14, 3.5.1.16
   H2O + N2-Acetyl-L-ornithine <-> Acetate + Ornithine  (cytosol)
   Genes: Glutamicibacter_sp._S15_bc15__testmultiplegenomes.RAST.CDS.2026

3. N acetyl L citrulline amidohydrolase, EC 3.5.1.16
   H2O + Naccitr_L <-> Acetate + L-Citrulline  (cytosol)
   Genes: Glutamicibacter_sp._S15_bc15__testmultiplegenomes.RAST.CDS.2026

4. L ornithine ammonia lyase cyclizing L proline forming, EC 4.3.1.12
   Ornithine -> Ammonium + L-Proline  (cytosol)
   Genes: Glutamicibacter_sp._S15_bc15__testmultiplegenomes.RAST.CDS.1194

5. Proline dehydrogenase, EC 1.5.99.8
   FAD + L-Proline <-> FADH2 + 1-Pyrroline-5-carboxylate  (cytosol)
   Genes: Glutamicibacter_sp._S15_bc15__testmultiplegenomes.RAST.CDS.3588

6. L Proline NAD plus 5 oxidoreductase, EC 1.5.1.2
   2 H+ + NADH + 1-Pyrroline-5-carboxylate -> NAD+ + L-Proline  (cytosol)
   Genes: Glutamicibacter_sp._S15_bc15__testmultiplegenomes.RAST.CDS.3366

7. L Proline NADP plus 5 oxidoreductase, EC 1.5.1.2
   2 H+ + NADPH + 1-Pyrroline-5-carboxylate -> NADP+ + L-Proline  (cytosol)
   Genes: Glutamicibacter_sp._S15_bc15__testmultiplegenomes.RAST.CDS.3366

8. Carbamoyl phosphate L ornithine carbamoyltransferase, EC 2.1.3.3
   Carbamoyl phosphate + Ornithine -> H+ + Phosphate + L-Citrulline  (cytosol)
   Genes: Glutamicibacter_sp._S15_bc15__testmultiplegenomes.RAST.CDS.1801

9. N2 Acetyl L ornithine L glutamate N acetyltransferase, EC 2.3.1.35
   L-Glutamate + N2-Acetyl-L-ornithine <-> N-Acetyl-L-glutamate + Ornithine  (cytosol)
   Genes: Glutamicibacter_sp._S15_bc15__testmultiplegenomes.RAST.CDS.1798

10. ATP N acetyl L glutamate 5 phosphotransferase, EC 2.7.2.8
   ATP + N-Acetyl-L-glutamate <-> ADP + N-Acetyl-L-glutamyl 5-phosphate  (cytosol)
   Genes: Glutamicibacter_sp._S15_bc15__testmultiplegenomes.RAST.CDS.1799

11. N acetyl L glutamate 5 semialdehyde NADP plus 5 oxidoreductase phosphrylating, EC 1.2.1.38
   H+ + NADPH + N-Acetyl-L-glutamyl 5-phosphate -> Phosphate + NADP+ + N-Acetyl-L-glutamate 5-semialdehyde  (cytosol)
   Genes: Glutamicibacter_sp._S15_bc15__testmultiplegenomes.RAST.CDS.1797

12. N2 Acetyl L ornithine 2 oxoglutarate aminotransferase, EC 2.6.1.11
   2-Oxoglutarate + N2-Acetyl-L-ornithine <-> L-Glutamate + N-Acetyl-L-glutamate 5-semialdehyde  (cytosol)
   Genes: Glutamicibacter_sp._S15_bc15__testmultiplegenomes.RAST.CDS.1800

13. ATP L glutamate 5 phosphotransferase, EC 2.7.2.11
   ATP + L-Glutamate -> ADP + L-Glutamate 5-phosphate  (cytosol)
   Genes: Glutamicibacter_sp._S15_bc15__testmultiplegenomes.RAST.CDS.2677 or Glutamicibacter_sp._S15_bc15__testmultiplegenomes.RAST.CDS.2679 or Glutamicibacter_sp._S15_bc15__testmultiplegenomes.RAST.CDS.2678

14. L glutamate 5 semialdehyde NADP plus 5 oxidoreductase phosphorylating, EC 1.2.1.41
   H+ + NADPH + L-Glutamate 5-phosphate -> Phosphate + NADP+ + L-Glutamate 5-semialdehyde  (cytosol)
   Genes: Glutamicibacter_sp._S15_bc15__testmultiplegenomes.RAST.CDS.2676

15. L Glutamate 5 semialdehyde NAD plus oxidoreductase, EC 1.2.1.88, 1.5.1.12
   H2O + NAD+ + L-Glutamate 5-semialdehyde -> 2 H+ + NADH + L-Glutamate  (cytosol)
   Genes: Glutamicibacter_sp._S15_bc15__testmultiplegenomes.RAST.CDS.3588

16. acetyl CoA L glutamate N acetyltransferase, EC 2.3.1.1
   L-Glutamate + Acetyl-CoA -> H+ + CoA + N-Acetyl-L-glutamate  (cytosol)
   Genes: (Glutamicibacter_sp._S15_bc15__testmultiplegenomes.RAST.CDS.3418 or Glutamicibacter_sp._S15_bc15__testmultiplegenomes.RAST.CDS.1798) or (Glutamicibacter_sp._S15_bc15__testmultiplegenomes.RAST.CDS.2057 or Glutamicibacter_sp._S15_bc15__testmultiplegenomes.RAST.CDS.691 or Glutamicibacter_sp._S15_bc15__testmultiplegenomes.RAST.CDS.2587 or Glutamicibacter_sp._S15_bc15__testmultiplegenomes.RAST.CDS.1437 or Glutamicibacter_sp._S15_bc15__testmultiplegenomes.RAST.CDS.3921 or Glutamicibacter_sp._S15_bc15__testmultiplegenomes.RAST.CDS.1408 or Glutamicibacter_sp._S15_bc15__testmultiplegenomes.RAST.CDS.3276 or Glutamicibacter_sp._S15_bc15__testmultiplegenomes.RAST.CDS.2299 or Glutamicibacter_sp._S15_bc15__testmultiplegenomes.RAST.CDS.3375 or Glutamicibacter_sp._S15_bc15__testmultiplegenomes.RAST.CDS.3373 or Glutamicibacter_sp._S15_bc15__testmultiplegenomes.RAST.CDS.1398 or Glutamicibacter_sp._S15_bc15__testmultiplegenomes.RAST.CDS.617 or Glutamicibacter_sp._S15_bc15__testmultiplegenomes.RAST.CDS.1771 or Glutamicibacter_sp._S15_bc15__testmultiplegenomes.RAST.CDS.873 or Glutamicibacter_sp._S15_bc15__testmultiplegenomes.RAST.CDS.1400)

17. R03314
   L-Glutamate 5-semialdehyde -> H2O + H+ + 1-Pyrroline-5-carboxylate  (cytosol)
   Genes: unknown gene

18. Agmatine iminohydrolase, EC 3.5.3.12
   H2O + Agmatine -> Ammonium + ncptrc  (cytosol)
   Genes: Glutamicibacter_sp._S15_bc15__testmultiplegenomes.RAST.CDS.3896

19. N Carbamoylputrescine amidohydrolase, EC 3.5.1.53
   H2O + 2 H+ + ncptrc -> CO2 + Ammonium + Putrescine  (cytosol)
   Genes: Glutamicibacter_sp._S15_bc15__testmultiplegenomes.RAST.CDS.3897

20. 4 Aminobutyraldehyde NAD plus oxidoreductase, EC 1.2.1.3
   H2O + NADP+ + 4-Aminobutanal -> 2 H+ + NADPH + 4-Aminobutanoate  (cytosol)
   Genes: Glutamicibacter_sp._S15_bc15__testmultiplegenomes.RAST.CDS.566 or Glutamicibacter_sp._S15_bc15__testmultiplegenomes.RAST.CDS.3494 or Glutamicibacter_sp._S15_bc15__testmultiplegenomes.RAST.CDS.1132 or Glutamicibacter_sp._S15_bc15__testmultiplegenomes.RAST.CDS.646 or Glutamicibacter_sp._S15_bc15__testmultiplegenomes.RAST.CDS.1273 or Glutamicibacter_sp._S15_bc15__testmultiplegenomes.RAST.CDS.3493 or Glutamicibacter_sp._S15_bc15__testmultiplegenomes.RAST.CDS.3865 or Glutamicibacter_sp._S15_bc15__testmultiplegenomes.RAST.CDS.306

21. 4 Guanidinobutanoate amidinohydrolase, EC 3.5.3.7
   H2O + 4gubut <-> Urea + 4-Aminobutanoate  (cytosol)
   Genes: Glutamicibacter_sp._S15_bc15__testmultiplegenomes.RAST.CDS.1122

22. 4 aminobutanal NAD plus 1 oxidoreductase, EC 1.2.1.-, 1.2.1.19, 1.2.1.3
   H2O + NAD+ + 4-Aminobutanal -> 2 H+ + NADH + 4-Aminobutanoate  (cytosol)
   Genes: (Glutamicibacter_sp._S15_bc15__testmultiplegenomes.RAST.CDS.3494 or Glutamicibacter_sp._S15_bc15__testmultiplegenomes.RAST.CDS.1132 or Glutamicibacter_sp._S15_bc15__testmultiplegenomes.RAST.CDS.566 or Glutamicibacter_sp._S15_bc15__testmultiplegenomes.RAST.CDS.3865 or Glutamicibacter_sp._S15_bc15__testmultiplegenomes.RAST.CDS.3493 or Glutamicibacter_sp._S15_bc15__testmultiplegenomes.RAST.CDS.306 or Glutamicibacter_sp._S15_bc15__testmultiplegenomes.RAST.CDS.1273 or Glutamicibacter_sp._S15_bc15__testmultiplegenomes.RAST.CDS.646) or Glutamicibacter_sp._S15_bc15__testmultiplegenomes.RAST.CDS.3503

23. D Proline oxygen oxidoreductase, EC 1.4.3.3
   O2 + D-Proline -> H+ + Hydrogen peroxide + 1-Pyrroline-2-carboxylate  (cytosol)
   Genes: Glutamicibacter_sp._S15_bc15__testmultiplegenomes.RAST.CDS.2770 or Glutamicibacter_sp._S15_bc15__testmultiplegenomes.RAST.CDS.2771

24. Creatinine iminohydrolase, EC 3.5.4.1, 3.5.4.21
   H2O + H+ + Creatinine <-> Ammonium + methhydntn  (cytosol)
   Genes: Glutamicibacter_sp._S15_bc15__testmultiplegenomes.RAST.CDS.203

25. 4 Guanidinobutanamide amidohydrolase, EC 3.5.1.4
   H2O + 4 Guanidinobutanamide -> Ammonium + 4gubut  (cytosol)
   Genes: Glutamicibacter_sp._S15_bc15__testmultiplegenomes.RAST.CDS.392

26. cis 4 Hydroxy D proline oxygen oxidoreductase deaminating, EC 1.4.3.3
   O2 + 4hpro_D -> H+ + Hydrogen peroxide + 1p4h2cbxl  (cytosol)
   Genes: Glutamicibacter_sp._S15_bc15__testmultiplegenomes.RAST.CDS.2770 or Glutamicibacter_sp._S15_bc15__testmultiplegenomes.RAST.CDS.2771

Subsystem: Arginine and proline metabolism